Pathway: Base excision repair - Leclercia sp. W6
KEGG pathway ley03410
Organism: Leclercia sp. W6 (Prokaryotes > Bacteria > Enterobacteria > Leclercia)
Derived from the reference map by orthology, which does not show that the pathway is active here.
Class: Genetic Information Processing > Replication and repair

Genes:
- DVA43_07685: endonuclease III [K10773; EC 3.2.2.-, 4.2.99.18]
- DVA43_00255: uracil-DNA glycosylase [K03648; EC 3.2.2.27]
- DVA43_22365: adenine DNA glycosylase [K03575; EC 3.2.2.31]
- DVA43_17075: bifunctional DNA-formamidopyrimidine glycosylase/DNA-(apurinic or apyrimidinic site) lyase [K10563; EC 3.2.2.23, 4.2.99.18]
- DVA43_11350: endonuclease VIII [K05522; EC 3.2.2.-, 4.2.99.18]
- DVA43_02660: DNA-3-methyladenine glycosylase 2 [K01247; EC 3.2.2.21]
- DVA43_16705: DNA-3-methyladenine glycosylase I [K01246; EC 3.2.2.20]
- DVA43_21875: G/U mismatch-specific DNA glycosylase [K03649; EC 3.2.2.28]
- DVA43_08370: exodeoxyribonuclease III [K01142; EC 3.1.11.2]
- DVA43_02160: deoxyribonuclease IV [K01151; EC 3.1.21.2]
- DVA43_18180: DNA polymerase I [K02335; EC 2.7.7.7]
- DVA43_22790: single-stranded-DNA-specific exonuclease RecJ [K07462; EC 3.1.-.-]
- DVA43_01210: NAD-dependent DNA ligase LigA [K01972; EC 6.5.1.2]
- DVA43_17135: NAD-dependent DNA ligase LigB [K01972; EC 6.5.1.2]
